Reactions with no subsystem in Komagataella phaffii GS115 (part 1 of 129)
Subsystem of modelPP_EST (edkerk/pcSecYeastSpecies), a genome-scale metabolic model of Komagataella phaffii GS115. It holds 18090 reactions and 849 genes.

reaction | equation | compartment | EC | gene rule | PMID
FTHFL2: formate-tetrahydrofolate ligase | H2O + ATP + 5-Formyltetrahydrofolate → H+ + Phosphate + ADP + 10-Formyltetrahydrofolate | cytoplasm | - | - | -
NFORTYRS: N-Formyl-tyrosine synthase | L-Tyrosine + 10-Formyltetrahydrofolate → H+ + Tetrahydrofolate + N-Formyl-L-tyrosine | cytoplasm | - | - | -
NFTYROX_no_1_fwd: N-formyltyrosine oxidase | H+ + NADPH + 2 N-Formyl-L-tyrosine → NADP + N,N-bisformyl-dityrosine | cytoplasm | - | PAS_chr4_0806 | -
NFTYROX_no_2_fwd: N-formyltyrosine oxidase | H+ + NADPH + 2 N-Formyl-L-tyrosine → NADP + N,N-bisformyl-dityrosine | cytoplasm | - | PAS_chr3_0957 | -
COF: Cofactor composition (mmol/g DCW) | 1e-06 NAD+ [cytoplasm] + 1e-06 NADP [cytoplasm] + 1e-06 Reduced glutathione [cytoplasm] + 1e-06 CoA [cytoplasm] + 1e-06 FAD [cytoplasm] + 1e-06 FMN [cytoplasm] + 1e-06 Ubiquinone-6 [mitochondrion] + 1e-06 Protoheme [mitochondrion] + 1e-06 Thiamine [cytoplasm] + 1e-06 Tetrahydrofolate [cytoplasm] + 1e-06 Biotin [cytoplasm] → Cofactors and small molecules [cytoplasm] | several | - | - | -
BIOMASS: Biomass composition (g/g) | 45 H2O + 45 ATP + 0.062 Lipids + 0.120213 Protein + 0.369 Carbohydrates + 0.066 RNA + 0.0013 DNA + Cofactors and small molecules → 45 H+ + 45 Phosphate + 45 ADP + Biomass | cytoplasm | - | - | -
BIOMASS8020: Biomass composition 80:20 (g/g) | 104.7 H2O + 104.7 ATP + 0.088 Lipids + 0.349 Protein + 0.359 Carbohydrates + 0.05 RNA + 0.001 DNA + Cofactors and small molecules → 104.7 H+ + 104.7 Phosphate + 104.7 ADP + Biomass | cytoplasm | - | - | - Closed in the default model.
BIOMASS6040: Biomass composition 60:40 (g/g) | 125.65 H2O + 94.71 ATP + 0.065 Lipids + 0.378 Protein + 0.304 Carbohydrates + 0.053 RNA + 0.0015 DNA + Cofactors and small molecules → 94.71 H+ + 94.71 Phosphate + 94.71 ADP + Biomass | cytoplasm | - | - | - Closed in the default model.
BIOMASS4060: Biomass composition 40:60 (g/g) | 21.067 H2O + 125.65 ATP + 0.073 Lipids + 0.427 Protein + 0.291 Carbohydrates + 0.045 RNA + 0.0029 DNA + Cofactors and small molecules → 125.65 H+ + 125.65 Phosphate + 125.65 ADP + Biomass | cytoplasm | - | - | - Closed in the default model.
BIOMASS8020b: Biomass composition 80:20 (g/g) | 69.79 H2O + 69.79 ATP + 0.016 Lipids + 0.385 Protein + 0.388 Carbohydrates + 0.069 RNA + 0.0013 DNA + Cofactors and small molecules → 69.79 H+ + 69.79 Phosphate + 69.79 ADP + Biomass | cytoplasm | - | - | - Closed in the default model.
BIOMASS6040b: Biomass composition 60:40 (g/g) | 90.8 H2O + 90.8 ATP + 0.019 Lipids + 0.421 Protein + 0.371 Carbohydrates + 0.063 RNA + 0.0017 DNA + Cofactors and small molecules → 90.8 H+ + 90.8 Phosphate + 90.8 ADP + Biomass | cytoplasm | - | - | - Closed in the default model.
BIOMASS4060b: Biomass composition 40:60 (g/g) | 89.69 H2O + 89.69 ATP + 0.057 Lipids + 0.368 Protein + 0.33 Carbohydrates + 0.065 RNA + 0.0019 DNA + Cofactors and small molecules → 89.69 H+ + 89.69 Phosphate + 89.69 ADP + Biomass | cytoplasm | - | - | - Closed in the default model.
BIOMASS_glyc: Biomass composition (g/g)- Glycerol | 70.66 H2O + 70.66 ATP + 0.0248 Lipids + 0.4097 Protein + 0.3589 Carbohydrates + 0.0737 RNA + 0.0019 DNA + Cofactors and small molecules → 70.66 H+ + 70.66 Phosphate + 70.66 ADP + Biomass | cytoplasm | - | - | - Closed in the default model.
BIOMASS_meoh: Biomass composition (g/g)- Methanol | 166.771 H2O + 166.771 ATP + 0.0197 Lipids + 0.5023 Protein + 0.2724 Carbohydrates + 0.0649 RNA + 0.0018 DNA + Cofactors and small molecules → 166.771 H+ + 166.771 Phosphate + 166.771 ADP + Biomass | cytoplasm | - | - | - Closed in the default model.
AICART_no_1_rvs: phosphoribosylaminoimidazolecarboxamide formyltransferase | Tetrahydrofolate + 5-Formamido-1-(5-phospho-D-ribosyl)imidazole-4-carboxamide → 10-Formyltetrahydrofolate + 5-Amino-1-(5-Phospho-D-ribosyl)imidazole-4-carboxamide | cytoplasm | - | PAS_chr2-1_0660 | -
MTHFC_no_1_rvs: methenyltetrahydrofolate cyclohydrolase | H+ + 10-Formyltetrahydrofolate → H2O + 5,10-Methenyltetrahydrofolate | cytoplasm | - | PAS_chr1-4_0632 | -
MTHFC_no_1_fwd: methenyltetrahydrofolate cyclohydrolase | H2O + 5,10-Methenyltetrahydrofolate → H+ + 10-Formyltetrahydrofolate | cytoplasm | - | PAS_chr1-4_0632 | -
AICART_no_1_fwd: phosphoribosylaminoimidazolecarboxamide formyltransferase | 10-Formyltetrahydrofolate + 5-Amino-1-(5-Phospho-D-ribosyl)imidazole-4-carboxamide → Tetrahydrofolate + 5-Formamido-1-(5-phospho-D-ribosyl)imidazole-4-carboxamide | cytoplasm | - | PAS_chr2-1_0660 | -
IMPC_no_1_rvs: IMP cyclohydrolase | 5-Formamido-1-(5-phospho-D-ribosyl)imidazole-4-carboxamide → H2O + IMP | cytoplasm | - | PAS_chr2-1_0660 | -
ADSS_no_1_fwd: adenylosuccinate synthase | IMP + GTP + L-Aspartate → 2 H+ + Phosphate + GDP + N6-(1,2-Dicarboxyethyl)-AMP | cytoplasm | - | PAS_chr4_0613 | -
ADSL1r_no_1_fwd: adenylsuccinate lyase | N6-(1,2-Dicarboxyethyl)-AMP → AMP + Fumarate | cytoplasm | - | PAS_chr2-2_0329 | -
DHORDfum_no_1_fwd: Fumarate dependent DHORD | Fumarate + (S)-Dihydroorotate → Succinate + Orotate | cytoplasm | - | PAS_chr2-2_0021 | -
ORPT_no_1_rvs: orotate phosphoribosyltransferase | 5-Phospho-alpha-D-ribose 1-diphosphate + Orotate → Diphosphate + Orotidine 5'-phosphate | cytoplasm | - | PAS_chr3_1197 | -
OMPDC_no_1_fwd: orotidine-5'-phosphate decarboxylase | H+ + Orotidine 5'-phosphate → CO2 + UMP | cytoplasm | - | PAS_chr3_0381 | -
fabRNA: FAB RNA mmol/g | 4.352 H2O + 7.46 ATP + 0.673 AMP + 0.728 UMP + 0.961 GMP + 0.782 CMP → 7.46 H+ + 7.46 Phosphate + 7.46 ADP + fabRNA | cytoplasm | - | - | -
pFAB: total fab g/g fab | 0.997 fabAA + 0.003 fabRNA + 2.84e-05 fabDNA → fab | cytoplasm | - | - | -
rolRNA: ROL RNA mmol/g | 4.342 H2O + 7.444 ATP + 0.977 AMP + 0.716 UMP + 0.808 GMP + 0.601 CMP → 7.444 H+ + 7.444 Phosphate + 7.444 ADP + rolRNA | cytoplasm | - | - | - Closed in the default model.
pROL: total ROL g/g ROL | 0.997 rolAA + 0.003 rolRNA + 2.84e-05 rolDNA → rol | cytoplasm | - | - | - Closed in the default model.
NTD2_no_1_fwd: 5'-nucleotidase (UMP) | H2O + UMP → Phosphate + Uridine | cytoplasm | - | PAS_chr1-3_0130 | -
TRNADHUS_no_1_fwd: tRNA-dihydrouridine synthase | H+ + NADPH + Uridine → NADP + 3,4-dihydrouridine | cytoplasm | - | PAS_chr1-4_0247 | -
TRNADHUS_no_2_fwd: tRNA-dihydrouridine synthase | H+ + NADPH + Uridine → NADP + 3,4-dihydrouridine | cytoplasm | - | PAS_FragB_0019 | -
URIK1_no_1_fwd: uridine kinase (ATP:Uridine) | ATP + Uridine → H+ + ADP + UMP | cytoplasm | - | PAS_chr2-1_0770 | -
RNA_no_1_fwd: RNA composition (mmol/g) - polymerization | 0.8794 AMP + 0.7618 UMP + 0.7045 GMP + 0.7774 CMP → RNA | cytoplasm | - | PAS_chr3_0942 and PAS_chr1-1_0259 and PAS_chr3_0568 and PAS_chr3_0651 and PAS_chr3_0574 and PAS_chr2-2_0431 and PAS_chr2-2_0387 and PAS_chr2-1_0125 and PAS_chr2-1_0554 and PAS_chr4_0826 and PAS_chr1-4_0324 and PAS_chr4_0925 and PAS_chr4_0697 and PAS_chr4_0302 and PAS_chr4_0239 and PAS_chr1-4_0645 and PAS_chr4_0735 | -
RNA_no_2_fwd: RNA composition (mmol/g) - polymerization | 0.8794 AMP + 0.7618 UMP + 0.7045 GMP + 0.7774 CMP → RNA | cytoplasm | - | PAS_chr1-4_0359 | -
RNA_no_3_fwd: RNA composition (mmol/g) - polymerization | 0.8794 AMP + 0.7618 UMP + 0.7045 GMP + 0.7774 CMP → RNA | cytoplasm | - | PAS_chr2-1_0223 | -
RNA_no_4_fwd: RNA composition (mmol/g) - polymerization | 0.8794 AMP + 0.7618 UMP + 0.7045 GMP + 0.7774 CMP → RNA | cytoplasm | - | PAS_chr2-2_0434 | -
RNA_no_5_fwd: RNA composition (mmol/g) - polymerization | 0.8794 AMP + 0.7618 UMP + 0.7045 GMP + 0.7774 CMP → RNA | cytoplasm | - | PAS_chr2-2_0309 | -
RNA_no_6_fwd: RNA composition (mmol/g) - polymerization | 0.8794 AMP + 0.7618 UMP + 0.7045 GMP + 0.7774 CMP → RNA | cytoplasm | - | PAS_chr2-2_0104 | -
RNA_no_7_fwd: RNA composition (mmol/g) - polymerization | 0.8794 AMP + 0.7618 UMP + 0.7045 GMP + 0.7774 CMP → RNA | cytoplasm | - | PAS_chr3_0157 | -
RNA_no_8_fwd: RNA composition (mmol/g) - polymerization | 0.8794 AMP + 0.7618 UMP + 0.7045 GMP + 0.7774 CMP → RNA | cytoplasm | - | PAS_chr3_0244 | -
RNA_no_9_fwd: RNA composition (mmol/g) - polymerization | 0.8794 AMP + 0.7618 UMP + 0.7045 GMP + 0.7774 CMP → RNA | cytoplasm | - | PAS_chr3_0244 | -
RNA_no_10_fwd: RNA composition (mmol/g) - polymerization | 0.8794 AMP + 0.7618 UMP + 0.7045 GMP + 0.7774 CMP → RNA | cytoplasm | - | PAS_chr3_0707 | -
RNA_no_11_fwd: RNA composition (mmol/g) - polymerization | 0.8794 AMP + 0.7618 UMP + 0.7045 GMP + 0.7774 CMP → RNA | cytoplasm | - | PAS_chr4_0344 | -
RNA_no_12_fwd: RNA composition (mmol/g) - polymerization | 0.8794 AMP + 0.7618 UMP + 0.7045 GMP + 0.7774 CMP → RNA | cytoplasm | - | PAS_chr4_0906 | -
UMPK_no_1_fwd: UMP kinase | ATP + UMP → ADP + UDP | cytoplasm | - | PAS_chr2-1_0543 | -
URIK2_no_1_fwd: uridine kinase (GTP:Uridine) | GTP + Uridine → H+ + UMP + GDP | cytoplasm | - | PAS_chr2-1_0770 | -
ORPT_no_1_fwd: orotate phosphoribosyltransferase | Diphosphate + Orotidine 5'-phosphate → 5-Phospho-alpha-D-ribose 1-diphosphate + Orotate | cytoplasm | - | PAS_chr3_1197 | -
XPPT_no_1_fwd: xanthine phosphoribosyltransferase | 5-Phospho-alpha-D-ribose 1-diphosphate + Xanthine → Diphosphate + Xanthosine 5'-phosphate | cytoplasm | - | PAS_chr2-1_0681 | -
GMPS2_no_1_fwd: GMP synthase | H2O + L-Glutamine + ATP + Xanthosine 5'-phosphate → Diphosphate + 2 H+ + L-Glutamate + AMP + GMP | cytoplasm | - | PAS_chr1-3_0191 | -
PROTEINS: Aminoacid composition mmol/g) | 0.803 L-Glutamine + 0.803 L-Glutamate + 0.068 L-Methionine + 0.56 L-Serine + 0.932 L-Alanine + 0.389 L-Aspartate + 0.618 Glycine + 0.389 L-Asparagine + 0.609 L-Arginine + 0.114 Ornithine + 0.124 L-Tryptophan + 0.275 L-Phenylalanine + 0.563 L-Lysine + 0.189 L-Tyrosine + 0.515 L-Threonine + 0.013 L-Cysteine + 0.616 L-Leucine + 0.162 L-Histidine + 0.507 L-Valine + 0.331 L-Proline + 0.387 L-Isoleucine → Protein | cytoplasm | - | - | -
fabAA: Fab protein | 30.6 H2O + 0.336 L-Glutamine + 0.372 L-Glutamate + 39.873 ATP + 0.053 L-Methionine + 1.168 L-Serine + 0.495 L-Alanine + 0.407 L-Aspartate + 0.637 Glycine + 0.248 L-Asparagine + 0.336 L-Arginine + 0.124 L-Tryptophan + 0.389 L-Phenylalanine + 0.513 L-Lysine + 0.283 L-Tyrosine + 0.903 L-Threonine + 0.23 L-Cysteine + 0.726 L-Leucine + 0.177 L-Histidine + 0.867 L-Valine + 0.743 L-Proline + 0.265 L-Isoleucine → 39.873 H+ + 39.873 Phosphate + 39.873 ADP + fabAA | cytoplasm | - | - | -
PROTEINSglycmet05: Aminoacid compositionmu 0.05 (mmol/g) | 0.619 L-Glutamine + 0.619 L-Glutamate + 0.018 L-Methionine + 0.578 L-Serine + 0.777 L-Alanine + 0.447 L-Aspartate + 0.714 Glycine + 0.447 L-Asparagine + 0.678 L-Arginine + 0.09 L-Tryptophan + 0.307 L-Phenylalanine + 0.596 L-Lysine + 0.235 L-Tyrosine + 0.587 L-Threonine + 0.036 L-Cysteine + 0.66 L-Leucine + 0.208 L-Histidine + 0.515 L-Valine + 0.461 L-Proline + 0.407 L-Isoleucine → Protein | cytoplasm | - | - | - Closed in the default model.
PROTEINSglycmet16: Aminoacid compositionmu 0.16 (mmol/g) | 0.718 L-Glutamine + 0.718 L-Glutamate + 0.001 L-Methionine + 0.572 L-Serine + 0.927 L-Alanine + 0.413 L-Aspartate + 0.681 Glycine + 0.413 L-Asparagine + 0.681 L-Arginine + 0.091 L-Tryptophan + 0.291 L-Phenylalanine + 0.627 L-Lysine + 0.191 L-Tyrosine + 0.554 L-Threonine + 0.009 L-Cysteine + 0.627 L-Leucine + 0.191 L-Histidine + 0.5 L-Valine + 0.418 L-Proline + 0.4 L-Isoleucine → Protein | cytoplasm | - | - | - Closed in the default model.
rolAA: ROL protein | 30.062 H2O + 0.44 L-Glutamine + 0.305 L-Glutamate + 39.172 ATP + 0.034 L-Methionine + 0.813 L-Serine + 0.508 L-Alanine + 0.44 L-Aspartate + 0.711 Glycine + 0.373 L-Asparagine + 0.305 L-Arginine + 0.102 L-Tryptophan + 0.508 L-Phenylalanine + 0.508 L-Lysine + 0.406 L-Tyrosine + 0.745 L-Threonine + 0.203 L-Cysteine + 0.576 L-Leucine + 0.203 L-Histidine + 0.88 L-Valine + 0.508 L-Proline + 0.542 L-Isoleucine → 39.172 H+ + 39.172 Phosphate + 39.172 ADP + rolAA | cytoplasm | - | - | - Closed in the default model.
PROTEINS_glyc: Aminoacid composition (mmol/g) - Glycerol | 0.7272 L-Glutamine + 0.7272 L-Glutamate + 0.0749 L-Methionine + 0.6103 L-Serine + 0.8071 L-Alanine + 0.4495 L-Aspartate + 0.5811 Glycine + 0.4495 L-Asparagine + 0.4967 L-Arginine + 0.097 L-Tryptophan + 0.2932 L-Phenylalanine + 0.6166 L-Lysine + 0.2054 L-Tyrosine + 0.6189 L-Threonine + 0.032 L-Cysteine + 0.6606 L-Leucine + 0.1909 L-Histidine + 0.5404 L-Valine + 0.4063 L-Proline + 0.4094 L-Isoleucine → Protein | cytoplasm | - | - | - Closed in the default model.
PROTEINS_meoh: Aminoacid composition (mmol/g) - Methanol | 0.6083 L-Glutamine + 0.6083 L-Glutamate + 0.0892 L-Methionine + 0.5668 L-Serine + 0.7674 L-Alanine + 0.5356 L-Aspartate + 0.6344 Glycine + 0.5356 L-Asparagine + 0.5053 L-Arginine + 0.081 L-Tryptophan + 0.3099 L-Phenylalanine + 0.6194 L-Lysine + 0.2376 L-Tyrosine + 0.5692 L-Threonine + 0.0357 L-Cysteine + 0.6906 L-Leucine + 0.2242 L-Histidine + 0.5356 L-Valine + 0.4001 L-Proline + 0.4333 L-Isoleucine → Protein | cytoplasm | - | - | - Closed in the default model.
OHPBAT_no_1_fwd: O-Phospho-4-hydroxy-L-threonine:2-oxoglutarate aminotransferase | L-Glutamate + 2-Oxo-3-hydroxy-4-phosphobutanoate → 2-Oxoglutarate + O-Phospho-4-hydroxy-L-threonine | cytoplasm | - | PAS_chr3_0566 | -
OHPBAT_no_1_rvs: O-Phospho-4-hydroxy-L-threonine:2-oxoglutarate aminotransferase | 2-Oxoglutarate + O-Phospho-4-hydroxy-L-threonine → L-Glutamate + 2-Oxo-3-hydroxy-4-phosphobutanoate | cytoplasm | - | PAS_chr3_0566 | -
TRPTA_no_1_rvs: tryptophan transaminase | L-Glutamate + Indolepyruvate → 2-Oxoglutarate + L-Tryptophan | cytoplasm | - | PAS_chr1-4_0608 | -
TRPTA_no_1_fwd: tryptophan transaminase | 2-Oxoglutarate + L-Tryptophan → L-Glutamate + Indolepyruvate | cytoplasm | - | PAS_chr1-4_0608 | -
TRPTA_no_2_rvs: tryptophan transaminase | L-Glutamate + Indolepyruvate → 2-Oxoglutarate + L-Tryptophan | cytoplasm | - | PAS_chr4_0147 | -
TRPTA_no_2_fwd: tryptophan transaminase | 2-Oxoglutarate + L-Tryptophan → L-Glutamate + Indolepyruvate | cytoplasm | - | PAS_chr4_0147 | -
AATA_no_1_fwd: 2-aminoadipate transaminase | L-Glutamate + 2-Oxoadipate → 2-Oxoglutarate + L-2-Aminoadipate | cytoplasm | - | PAS_chr1-4_0608 | -
AASAD2_no_1_fwd: L-aminoadipate-semialdehyde dehydrogenase (NADH) | H+ + ATP + NADH + L-2-Aminoadipate → Diphosphate + NAD+ + AMP + L-2-Aminoadipate 6-semialdehyde | cytoplasm | - | PAS_chr1-4_0153 | -
AASAD3_no_1_fwd: L-aminoadipate-semialdehyde dehydrogenase (NADH) | H2O + NAD+ + L-2-Aminoadipate 6-semialdehyde → 2 H+ + NADH + L-2-Aminoadipate | cytoplasm | - | PAS_chr1-4_0153 | -
AASAD1_no_1_fwd: L-aminoadipate-semialdehyde dehydrogenase (NADPH) | H+ + ATP + NADPH + L-2-Aminoadipate → Diphosphate + AMP + NADP + L-2-Aminoadipate 6-semialdehyde | cytoplasm | - | PAS_chr1-4_0153 | -
SACCD1_no_1_fwd: saccharopine dehydrogenase (NADP, L-glutamate forming) | H+ + L-Glutamate + NADPH + L-2-Aminoadipate 6-semialdehyde → H2O + NADP + L-Saccharopine | cytoplasm | - | PAS_chr3_0528 | -
SACCD1_no_1_rvs: saccharopine dehydrogenase (NADP, L-glutamate forming) | H2O + NADP + L-Saccharopine → H+ + L-Glutamate + NADPH + L-2-Aminoadipate 6-semialdehyde | cytoplasm | - | PAS_chr3_0528 | -
ALATA_L_no_1_rvs: L-alanine transaminase | L-Glutamate + Pyruvate → 2-Oxoglutarate + L-Alanine | cytoplasm | - | PAS_chr3_0482 | -
3SALATAi_no_1_fwd: 3-sulfino-alanine transaminase (irreversible) | 2-Oxoglutarate + 3-Sulfino-L-alanine → L-Glutamate + 3-Sulfinylpyruvate | cytoplasm | - | PAS_chr1-1_0200 | -
ASPTA_no_1_rvs: aspartate transaminase | L-Glutamate + Oxaloacetate → 2-Oxoglutarate + L-Aspartate | cytoplasm | - | PAS_chr4_0974 | -
3SALATAi_no_2_fwd: 3-sulfino-alanine transaminase (irreversible) | 2-Oxoglutarate + 3-Sulfino-L-alanine → L-Glutamate + 3-Sulfinylpyruvate | cytoplasm | - | PAS_chr4_0974 | -
DHFS_no_1_fwd: dihydrofolate synthase | L-Glutamate + ATP + Dihydropteroate → H+ + Phosphate + ADP + 7,8-Dihydrofolate | cytoplasm | - | PAS_chr1-4_0009 | -
DHFRi_no_1_fwd: dihydrofolate reductase (irreversible) | H+ + NADPH + 7,8-Dihydrofolate → NADP + Tetrahydrofolate | cytoplasm | - | PAS_chr1-4_0697 | -
FTHFLi_no_1_fwd: formate-tetrahydrofolate ligase | ATP + Formate + Tetrahydrofolate → Phosphate + ADP + 10-Formyltetrahydrofolate | cytoplasm | - | PAS_chr1-4_0632 | -
GARFTi_no_1_fwd: phosphoribosylglycinamide formyltransferase, irreversible | 10-Formyltetrahydrofolate + N1-(5-Phospho-D-ribosyl)glycinamide → H+ + Tetrahydrofolate + N2-Formyl-N1-(5-phospho-D-ribosyl)glycinamide | cytoplasm | - | PAS_chr2-1_0121 | -
PRFGS_no_1_fwd: phosphoribosylformylglycinamidine synthase | H2O + L-Glutamine + ATP + N2-Formyl-N1-(5-phospho-D-ribosyl)glycinamide → H+ + Phosphate + L-Glutamate + ADP + 2-(Formamido)-N1-(5-phospho-D-ribosyl)acetamidine | cytoplasm | - | PAS_chr1-4_0551 | -
PRAIS_no_1_fwd: phosphoribosylaminoimidazole synthase | ATP + 2-(Formamido)-N1-(5-phospho-D-ribosyl)acetamidine → Phosphate + ADP + 5-amino-1-(5-phospho-D-ribosyl)imidazole | cytoplasm | - | PAS_chr2-1_0121 | -
AIRCr_no_1_fwd: phosphoribosylaminoimidazole carboxylase | CO2 + 5-amino-1-(5-phospho-D-ribosyl)imidazole → H+ + 5-amino-1-(5-phospho-D-ribosyl)imidazole-4-carboxylate | cytoplasm | - | PAS_chr3_0085 | -
AIRCr_no_1_rvs: phosphoribosylaminoimidazole carboxylase | H+ + 5-amino-1-(5-phospho-D-ribosyl)imidazole-4-carboxylate → CO2 + 5-amino-1-(5-phospho-D-ribosyl)imidazole | cytoplasm | - | PAS_chr3_0085 | -
PRASCS_no_1_fwd: phosphoribosylaminoimidazolesuccinocarboxamide synthase | ATP + L-Aspartate + 5-amino-1-(5-phospho-D-ribosyl)imidazole-4-carboxylate → 2 H+ + Phosphate + ADP + (S)-2-[5-Amino-1-(5-phospho-D-ribosyl)imidazole-4-carboxamido]succinate | cytoplasm | - | PAS_chr1-4_0450 | -
ADSL2r_no_1_fwd: adenylosuccinate lyase | (S)-2-[5-Amino-1-(5-phospho-D-ribosyl)imidazole-4-carboxamido]succinate → Fumarate + 5-Amino-1-(5-Phospho-D-ribosyl)imidazole-4-carboxamide | cytoplasm | - | PAS_chr2-2_0329 | -
ADSL2r_no_1_rvs: adenylosuccinate lyase | Fumarate + 5-Amino-1-(5-Phospho-D-ribosyl)imidazole-4-carboxamide → (S)-2-[5-Amino-1-(5-phospho-D-ribosyl)imidazole-4-carboxamido]succinate | cytoplasm | - | PAS_chr2-2_0329 | -
PRASCS_no_1_rvs: phosphoribosylaminoimidazolesuccinocarboxamide synthase | 2 H+ + Phosphate + ADP + (S)-2-[5-Amino-1-(5-phospho-D-ribosyl)imidazole-4-carboxamido]succinate → ATP + L-Aspartate + 5-amino-1-(5-phospho-D-ribosyl)imidazole-4-carboxylate | cytoplasm | - | PAS_chr1-4_0450 | -
ASPO1_no_1_fwd: L-aspartate oxidase | H2O + Oxygen + L-Aspartate → Ammonium + H2O2 + Oxaloacetate | cytoplasm | - | PAS_chr3_0406 | -
MDH_no_1_rvs: malate dehydrogenase | H+ + NADH + Oxaloacetate → NAD+ + L-Malate | cytoplasm | - | PAS_chr4_0815 | -
ME1_no_1_fwd: malic enzyme (NAD) | NAD+ + L-Malate → CO2 + NADH + Pyruvate | cytoplasm | - | PAS_chr3_0181 | -
CITMALS: D-citramalate synthase | H2O + Pyruvate + Acetyl-CoA → H+ + CoA + (R)-2-Methylmalate | cytoplasm | - | - | - Closed in the default model.
CITCONH: (R)-2-Methylmalate hydro-lyase | (R)-2-Methylmalate → H2O + Citraconate | cytoplasm | - | - | -
E3MMALH: 3-isopropylmalate/(R)-2-methylmalate dehydratase | H2O + Citraconate → D-erythro-3-Methylmalate | cytoplasm | - | - | -
E3MMALOR_no_1_fwd: (2R,3S)-3-methylmalate:NAD+ oxidoreductase | NAD+ + D-erythro-3-Methylmalate → CO2 + NADH + 2-Oxobutanoate | cytoplasm | - | PAS_chr3_0039 | -
PHEPYRAT_no_1_fwd: L-phenylalanine:pyruvate aminotransferase | Pyruvate + L-Phenylalanine → L-Alanine + Phenylpyruvate | cytoplasm | - | PAS_chr4_0147 | -
PHEPYRAT_no_1_rvs: L-phenylalanine:pyruvate aminotransferase | L-Alanine + Phenylpyruvate → Pyruvate + L-Phenylalanine | cytoplasm | - | PAS_chr4_0147 | -
PHEPYRAT_no_2_fwd: L-phenylalanine:pyruvate aminotransferase | Pyruvate + L-Phenylalanine → L-Alanine + Phenylpyruvate | cytoplasm | - | PAS_chr1-1_0200 | -
PHEPYRAT_no_2_rvs: L-phenylalanine:pyruvate aminotransferase | L-Alanine + Phenylpyruvate → Pyruvate + L-Phenylalanine | cytoplasm | - | PAS_chr1-1_0200 | -
PHEPYRAT_no_3_fwd: L-phenylalanine:pyruvate aminotransferase | Pyruvate + L-Phenylalanine → L-Alanine + Phenylpyruvate | cytoplasm | - | PAS_chr1-4_0608 | -
PHEPYRAT_no_3_rvs: L-phenylalanine:pyruvate aminotransferase | L-Alanine + Phenylpyruvate → Pyruvate + L-Phenylalanine | cytoplasm | - | PAS_chr1-4_0608 | -
PHEPYRAT_no_4_fwd: L-phenylalanine:pyruvate aminotransferase | Pyruvate + L-Phenylalanine → L-Alanine + Phenylpyruvate | cytoplasm | - | PAS_chr2-1_0684 | -
PHEPYRAT_no_4_rvs: L-phenylalanine:pyruvate aminotransferase | L-Alanine + Phenylpyruvate → Pyruvate + L-Phenylalanine | cytoplasm | - | PAS_chr2-1_0684 | -
PHEPYRAT_no_5_fwd: L-phenylalanine:pyruvate aminotransferase | Pyruvate + L-Phenylalanine → L-Alanine + Phenylpyruvate | cytoplasm | - | PAS_chr4_0974 | -
PHEPYRAT_no_5_rvs: L-phenylalanine:pyruvate aminotransferase | L-Alanine + Phenylpyruvate → Pyruvate + L-Phenylalanine | cytoplasm | - | PAS_chr4_0974 | -
PHETA1_no_1_fwd: phenylalanine transaminase | 2-Oxoglutarate + L-Phenylalanine → L-Glutamate + Phenylpyruvate | cytoplasm | - | PAS_chr1-4_0608 | -
DHFS_no_2_fwd: dihydrofolate synthase | L-Glutamate + ATP + Dihydropteroate → H+ + Phosphate + ADP + 7,8-Dihydrofolate | cytoplasm | - | PAS_chr4_0196 | -
GLNS_no_1_fwd: glutamine synthetase | Ammonium + L-Glutamate + ATP → H+ + Phosphate + L-Glutamine + ADP | cytoplasm | - | PAS_chr4_0785 | -
PYDXS_no_1_fwd: pyridoxal 5'-phosphate synthase (glutamine hydrolysing) | L-Glutamine + Glyceraldehyde 3-phosphate + D-Ribulose 5-phosphate → 3 H2O + H+ + Phosphate + L-Glutamate + Pyridoxal 5'-phosphate | cytoplasm | - | PAS_chr1-4_0392 | -
GLU5K_no_1_fwd: glutamate 5-kinase | L-Glutamate + ATP → ADP + L-Glutamate 5-phosphate | cytoplasm | - | PAS_chr3_0294 | -
G5SD2_no_1_fwd: glutamate-5-semialdehyde dehydrogenase | H+ + NADH + L-Glutamate 5-phosphate → Phosphate + NAD+ + L-Glutamate 5-semialdehyde | cytoplasm | - | PAS_chr4_0665 | -
G5SADr: L-glutamate 5-semialdehyde dehydratase, reversible | L-Glutamate 5-semialdehyde ⇌ H2O + H+ + 1-Pyrroline-5-carboxylate | cytoplasm | - | - | -
P5CR_no_1_fwd: pyrroline-5-carboxylate reductase | 2 H+ + NADPH + 1-Pyrroline-5-carboxylate → NADP + L-Proline | cytoplasm | - | PAS_chr4_0398 | -
PROTRS_no_1_fwd: Prolyl-tRNA synthetase | ATP + L-Proline + tRNA(Pro) → Diphosphate + AMP + L-Prolyl-tRNA(Pro) | cytoplasm | - | PAS_chr2-2_0209 | -
r_AT250_GQ_6803479_peptide_translation | 946 H2O + 473 ATP + 473 GTP + 3 L-Tyrosyl-tRNA(Tyr) + 22 L-Alanyl-tRNA(Ala) + 5 L-Arginyl-tRNA(Arg) + 5 L-Asparaginyl-tRNA(Asn) + 4 L-Cysteinyl-tRNA(Cys) + 7 L-Glutaminyl-tRNA(Gln) + 21 Glycyl-tRNA(Gly) + 7 L-Histidyl-tRNA(His) + 12 L-Isoleucyl-tRNA(Ile) + 19 L-Leucyl-tRNA(Leu) + 20 L-Lysine-tRNA (Lys) + 12 L-Methionyl-tRNA (Met) + 11 L-Phenylalanyl-tRNA(Phe) + 14 L-Prolyl-tRNA(Pro) + 10 L-Seryl-tRNA(Ser) + 10 L-Threonyl-tRNA(Thr) + 2 L-Tryptophanyl-tRNA(Trp) + 22 L-Valyl-tRNA(Val) + 19 L-Aspartyl-tRNA(Asp) + 11 L-Glutamyl-tRNA(Glu) → 946 H+ + 946 Phosphate + 473 ADP + 473 GDP + 3 tRNA(Tyr) + 22 tRNA(Ala) + 5 tRNA(Arg) + 5 tRNA(Asn) + 4 tRNA(Cys) + 7 tRNA(Gln) + 21 tRNA(Gly) + 7 tRNA(His) + 12 tRNA(Ile) + 19 tRNA(Leu) + 20 tRNA(Lys) + 12 tRNA(Met) + 11 tRNA(Phe) + 14 tRNA(Pro) + 10 tRNA(Ser) + 10 tRNA(Thr) + 2 tRNA(Trp) + 22 tRNA(Val) + 19 tRNA(Asp) + 11 tRNA (Glu) + AT250_GQ_6803479_peptide | cytoplasm | - | - | -
AT250_GQ_6803479_folding_c: AT250_GQ_6803479 folding into c | AT250_GQ_6803479_peptide → AT250_GQ_6803479_folding | cytoplasm | - | - | -
RPE_no_1_fwd_complex_formation | AT250_GQ_6803479_folding → RPE_no_1_fwd_complex | cytoplasm | - | - | -
RPE_no_1_rvs_complex_formation | AT250_GQ_6803479_folding → RPE_no_1_rvs_complex | cytoplasm | - | - | -
AT250_GQ_6803479_misfold_c: AT250_GQ_6803479 Misfolding | AT250_GQ_6803479_folding → AT250_GQ_6803479_misfolding | cytoplasm | - | - | -
AT250_GQ_6803479_degradation_misfolding_c: AT250_GQ_6803479 Misfolding | AT250_GQ_6803479_misfolding → AT250_GQ_6803479_subunit | cytoplasm | - | - | -
r_AT250_GQ_6803479_subunit_degradation | 305 H2O + 305 ATP + AT250_GQ_6803479_subunit → 305 H+ + 305 Phosphate + 7 L-Glutamine + 11 L-Glutamate + 305 ADP + 12 L-Methionine + 10 L-Serine + 22 L-Alanine + 19 L-Aspartate + 21 Glycine + 5 L-Asparagine + 5 L-Arginine + 2 L-Tryptophan + 11 L-Phenylalanine + 20 L-Lysine + 3 L-Tyrosine + 10 L-Threonine + 4 L-Cysteine + 19 L-Leucine + 7 L-Histidine + 22 L-Valine + 14 L-Proline + 12 L-Isoleucine | cytoplasm | - | - | -
TYRPYRAT_no_1_rvs: L-tyrosine:pyruvate aminotransferase | L-Alanine + 3-(4-Hydroxyphenyl)pyruvate → Pyruvate + L-Tyrosine | cytoplasm | - | PAS_chr4_0147 | -
TYRPYRAT_no_1_fwd: L-tyrosine:pyruvate aminotransferase | Pyruvate + L-Tyrosine → L-Alanine + 3-(4-Hydroxyphenyl)pyruvate | cytoplasm | - | PAS_chr4_0147 | -
TYRPYRAT_no_2_rvs: L-tyrosine:pyruvate aminotransferase | L-Alanine + 3-(4-Hydroxyphenyl)pyruvate → Pyruvate + L-Tyrosine | cytoplasm | - | PAS_chr1-1_0200 | -
TYRPYRAT_no_2_fwd: L-tyrosine:pyruvate aminotransferase | Pyruvate + L-Tyrosine → L-Alanine + 3-(4-Hydroxyphenyl)pyruvate | cytoplasm | - | PAS_chr1-1_0200 | -
TYRPYRAT_no_3_rvs: L-tyrosine:pyruvate aminotransferase | L-Alanine + 3-(4-Hydroxyphenyl)pyruvate → Pyruvate + L-Tyrosine | cytoplasm | - | PAS_chr1-4_0608 | -
TYRPYRAT_no_3_fwd: L-tyrosine:pyruvate aminotransferase | Pyruvate + L-Tyrosine → L-Alanine + 3-(4-Hydroxyphenyl)pyruvate | cytoplasm | - | PAS_chr1-4_0608 | -
TYRPYRAT_no_4_rvs: L-tyrosine:pyruvate aminotransferase | L-Alanine + 3-(4-Hydroxyphenyl)pyruvate → Pyruvate + L-Tyrosine | cytoplasm | - | PAS_chr2-1_0684 | -
TYRPYRAT_no_4_fwd: L-tyrosine:pyruvate aminotransferase | Pyruvate + L-Tyrosine → L-Alanine + 3-(4-Hydroxyphenyl)pyruvate | cytoplasm | - | PAS_chr2-1_0684 | -
TYRPYRAT_no_5_rvs: L-tyrosine:pyruvate aminotransferase | L-Alanine + 3-(4-Hydroxyphenyl)pyruvate → Pyruvate + L-Tyrosine | cytoplasm | - | PAS_chr4_0974 | -
TYRPYRAT_no_5_fwd: L-tyrosine:pyruvate aminotransferase | Pyruvate + L-Tyrosine → L-Alanine + 3-(4-Hydroxyphenyl)pyruvate | cytoplasm | - | PAS_chr4_0974 | -
34HPPOR_no_1_fwd: 4-Hydroxyphenylpyruvate:oxygen oxidoreductase | Oxygen + 3-(4-Hydroxyphenyl)pyruvate → CO2 + Homogentisate | cytoplasm | - | PAS_chr4_0335 | -
TYRTAi_no_1_fwd: tyrosine transaminase, irreversible | L-Glutamate + 3-(4-Hydroxyphenyl)pyruvate → 2-Oxoglutarate + L-Tyrosine | cytoplasm | - | PAS_chr1-4_0608 | -
APAT2r_no_1_fwd: beta-alanine:2-oxoglutarate aminotransferase | 2-Oxoglutarate + beta-Alanine → L-Glutamate + 3-Oxopropanoate | cytoplasm | - | PAS_chr2-1_0107 | -
GLUCYS_no_1_fwd: gamma-glutamylcysteine synthetase | L-Glutamate + ATP + L-Cysteine → H+ + Phosphate + ADP + gamma-L-Glutamyl-L-cysteine | cytoplasm | - | PAS_chr1-1_0184 | -
GGLUCTC: gamma-glutamylcyclotransferase | gamma-L-Glutamyl-L-cysteine ⇌ 5-Oxoproline + L-Cysteine | cytoplasm | - | - | -
OPAHir_no_1_fwd: 5-Oxoproline amidohydrolase (ATP-hydrolysing) (ir) | 2 H2O + ATP + 5-Oxoproline → H+ + Phosphate + L-Glutamate + ADP | cytoplasm | - | PAS_chr2-2_0423 | -
GLUDC_no_1_fwd: Glutamate Decarboxylase | H+ + L-Glutamate → CO2 + 4-Aminobutanoate | cytoplasm | - | PAS_chr3_0965 | -
ABTA_no_1_fwd: 4-aminobutyrate transaminase | 2-Oxoglutarate + 4-Aminobutanoate → L-Glutamate + Succinate semialdehyde | cytoplasm | - | PAS_chr4_0677 | -
GLUDC_no_2_fwd: Glutamate Decarboxylase | H+ + L-Glutamate → CO2 + 4-Aminobutanoate | cytoplasm | - | PAS_chr2-1_0343 | -
ABTA_no_2_fwd: 4-aminobutyrate transaminase | 2-Oxoglutarate + 4-Aminobutanoate → L-Glutamate + Succinate semialdehyde | cytoplasm | - | PAS_chr2-1_0107 | -
GLUDxi_no_1_fwd: glutamate dehydrogenase (NAD) | H2O + L-Glutamate + NAD+ → H+ + Ammonium + 2-Oxoglutarate + NADH | cytoplasm | - | PAS_chr2-1_0311 | -
APAT2r_no_2_fwd: beta-alanine:2-oxoglutarate aminotransferase | 2-Oxoglutarate + beta-Alanine → L-Glutamate + 3-Oxopropanoate | cytoplasm | - | PAS_chr4_0677 | -
GLUTRS_no_1_fwd: Glutamyl-tRNA synthetase | L-Glutamate + ATP + tRNA (Glu) → Diphosphate + AMP + L-Glutamyl-tRNA(Glu) | cytoplasm | - | PAS_chr1-4_0598 | -
r_AT250_GQ_6803809_peptide_translation | 1258 H2O + 629 ATP + 629 GTP + 6 L-Tyrosyl-tRNA(Tyr) + 31 L-Alanyl-tRNA(Ala) + 11 L-Arginyl-tRNA(Arg) + 11 L-Asparaginyl-tRNA(Asn) + 4 L-Cysteinyl-tRNA(Cys) + 5 L-Glutaminyl-tRNA(Gln) + 21 Glycyl-tRNA(Gly) + 13 L-Histidyl-tRNA(His) + 19 L-Isoleucyl-tRNA(Ile) + 27 L-Leucyl-tRNA(Leu) + 17 L-Lysine-tRNA (Lys) + 7 L-Methionyl-tRNA (Met) + 17 L-Phenylalanyl-tRNA(Phe) + 18 L-Prolyl-tRNA(Pro) + 25 L-Seryl-tRNA(Ser) + 23 L-Threonyl-tRNA(Thr) + 3 L-Tryptophanyl-tRNA(Trp) + 22 L-Valyl-tRNA(Val) + 15 L-Aspartyl-tRNA(Asp) + 19 L-Glutamyl-tRNA(Glu) → 1258 H+ + 1258 Phosphate + 629 ADP + 629 GDP + 6 tRNA(Tyr) + 31 tRNA(Ala) + 11 tRNA(Arg) + 11 tRNA(Asn) + 4 tRNA(Cys) + 5 tRNA(Gln) + 21 tRNA(Gly) + 13 tRNA(His) + 19 tRNA(Ile) + 27 tRNA(Leu) + 17 tRNA(Lys) + 7 tRNA(Met) + 17 tRNA(Phe) + 18 tRNA(Pro) + 25 tRNA(Ser) + 23 tRNA(Thr) + 3 tRNA(Trp) + 22 tRNA(Val) + 15 tRNA(Asp) + 19 tRNA (Glu) + AT250_GQ_6803809_peptide | cytoplasm | - | - | -
AT250_GQ_6803809_folding_c: AT250_GQ_6803809 folding into c | AT250_GQ_6803809_peptide → AT250_GQ_6803809_folding | cytoplasm | - | - | -
MTAP_no_1_fwd_complex_formation | AT250_GQ_6803809_folding → MTAP_no_1_fwd_complex | cytoplasm | - | - | -
AT250_GQ_6803809_misfold_c: AT250_GQ_6803809 Misfolding | AT250_GQ_6803809_folding → AT250_GQ_6803809_misfolding | cytoplasm | - | - | -
AT250_GQ_6803809_degradation_misfolding_c: AT250_GQ_6803809 Misfolding | AT250_GQ_6803809_misfolding → AT250_GQ_6803809_subunit | cytoplasm | - | - | -
r_AT250_GQ_6803809_subunit_degradation | 406 H2O + 406 ATP + AT250_GQ_6803809_subunit → 406 H+ + 406 Phosphate + 5 L-Glutamine + 19 L-Glutamate + 406 ADP + 7 L-Methionine + 25 L-Serine + 31 L-Alanine + 15 L-Aspartate + 21 Glycine + 11 L-Asparagine + 11 L-Arginine + 3 L-Tryptophan + 17 L-Phenylalanine + 17 L-Lysine + 6 L-Tyrosine + 23 L-Threonine + 4 L-Cysteine + 27 L-Leucine + 13 L-Histidine + 22 L-Valine + 18 L-Proline + 19 L-Isoleucine | cytoplasm | - | - | -
GTMLT_no_1_fwd: g-glutamyltransferase | Reduced glutathione + L-Alanine → Cys-Gly + 5-L-Glutamyl-L-alanine | cytoplasm | - | PAS_chr3_0561 | -
AMPTASECG_no_1_fwd: alanyl aminopeptidase (cys-gly) | H2O + Cys-Gly → Glycine + L-Cysteine | cytoplasm | - | PAS_chr3_0388 | -
PPNCL2_no_1_fwd: phosphopantothenate-cysteine ligase | CTP + L-Cysteine + D-4'-Phosphopantothenate → Diphosphate + H+ + CMP + N-((R)-4-Phosphopantothenoyl)-L-cysteine | cytoplasm | - | PAS_chr2-2_0204 | -
PPCDC_no_1_fwd: phosphopantothenoylcysteine decarboxylase | H+ + N-((R)-4-Phosphopantothenoyl)-L-cysteine → CO2 + Pantetheine 4'-phosphate | cytoplasm | - | PAS_chr2-1_0871 | -
PTPATi_no_1_fwd: pantetheine-phosphate adenylyltransferase | H+ + ATP + Pantetheine 4'-phosphate → Diphosphate + Dephospho-CoA | cytoplasm | - | PAS_chr4_0023 | -
DPCOAK_no_1_fwd: dephospho-CoA kinase | ATP + Dephospho-CoA → H+ + ADP + CoA | cytoplasm | - | PAS_chr4_0477 | -
PPCDC_no_2_fwd: phosphopantothenoylcysteine decarboxylase | H+ + N-((R)-4-Phosphopantothenoyl)-L-cysteine → CO2 + Pantetheine 4'-phosphate | cytoplasm | - | PAS_chr3_1031 | -
THZPSN1_PP_no_1_fwd: thiazole phosphate synthesis (xylulose 5-phosphate), yeast-specific | H+ + Glycine + L-Cysteine + O-Acetyl-L-homoserine + D-Xylulose 5-phosphate → 3 H2O + CO2 + Ammonium + Pyruvate + Acetate + 4-Aminobutanoate + 4-Methyl-5-(2-phosphoethyl)-thiazole | cytoplasm | - | PAS_chr3_0648 | -
TMPPP_no_1_fwd: thiamine-phosphate diphosphorylase | H+ + 4-Methyl-5-(2-phosphoethyl)-thiazole + 2-Methyl-4-amino-5-hydroxymethylpyrimidine diphosphate → Diphosphate + Thiamin monophosphate | cytoplasm | - | PAS_chr4_0065 | -
MPK: thiamine-phosphate kinase | ATP + Thiamin monophosphate ⇌ ADP + Thiamine diphosphate | cytoplasm | - | - | -
TMDPPK_no_1_fwd: thiamine-diphosphate kinase | ATP + Thiamine diphosphate → ADP + Thiamin triphosphate | cytoplasm | - | PAS_chr3_0052 | -
TMPPP_no_2_fwd: thiamine-phosphate diphosphorylase | H+ + 4-Methyl-5-(2-phosphoethyl)-thiazole + 2-Methyl-4-amino-5-hydroxymethylpyrimidine diphosphate → Diphosphate + Thiamin monophosphate | cytoplasm | - | PAS_chr3_0843 | -
IND3ACS: Transferases | Acetate + Indole → 2 H+ + Indole-3-acetate | cytoplasm | - | - | - Closed in the default model.
ACS_no_1_fwd: acetyl-CoA synthetase | ATP + CoA + Acetate → Diphosphate + AMP + Acetyl-CoA | cytoplasm | - | PAS_chr3_0403 | -
ACOHT: Acetyl-CoA:alcohol O-acetyltransferase | Acetyl-CoA + Ethanol → CoA + ethylacetate | cytoplasm | - | - | -
ACHLE3_no_1_fwd: Ethyl acetate-hydrolyzing esterase | H2O + ethylacetate → H+ + Acetate + Ethanol | cytoplasm | - | PAS_chr4_0922 | -
ACS_no_2_fwd: acetyl-CoA synthetase | ATP + CoA + Acetate → Diphosphate + AMP + Acetyl-CoA | cytoplasm | - | PAS_chr2-1_0767 | -
AC2MBTOHT: Alcohol Acetyltransferase (2-methylbutanol) | Acetyl-CoA + 2-methyl-1-butanol → CoA + 2-methylbutyl acetate | cytoplasm | - | - | -
AC2PHETOHT: Alcohol Acetyltransferase (Phenylethanol alcohol) | Acetyl-CoA + 2-Phenylethanol → CoA + Phenethyl acetate | cytoplasm | - | - | -
ACIAMOHT: Isoamyl acetate-hydrolyzing esterase | Acetyl-CoA + Isoamyl alcohol → CoA + Isoamyl acetate | cytoplasm | - | - | -
ACHLE1_no_1_fwd: Isoamyl acetate-hydrolyzing esterase | H2O + Isoamyl acetate → H+ + Acetate + Isoamyl alcohol | cytoplasm | - | PAS_chr4_0922 | -
ACIBUTOHT: Isobutyl acetate-hydrolyzing esterase | Acetyl-CoA + Isobutyl alcohol → CoA + isobutyl acetate | cytoplasm | - | - | -
ACHLE2_no_1_fwd: Isobutyl acetate-hydrolyzing esterase | H2O + isobutyl acetate → H+ + Acetate + Isobutyl alcohol | cytoplasm | - | PAS_chr4_0922 | -
pepat_no_1_fwd: Peptide alpha-N-acetyltransferase | Acetyl-CoA + Peptide → CoA + Nalpha-Acetylpeptide | cytoplasm | - | PAS_chr2-2_0278 | -
pepat_no_2_fwd: Peptide alpha-N-acetyltransferase | Acetyl-CoA + Peptide → CoA + Nalpha-Acetylpeptide | cytoplasm | - | PAS_chr1-1_0373 | -
ACOAH_no_1_fwd: acetyl-CoA hydrolase | H2O + Acetyl-CoA → H+ + CoA + Acetate | cytoplasm | - | PAS_chr3_0253 | -
ACACT1_no_1_fwd: acetyl-CoA C-acetyltransferase | 2 Acetyl-CoA → CoA + Acetoacetyl-CoA | cytoplasm | - | PAS_chr1-4_0304 | -
HMGCOAS_no_1_rvs: Hydroxymethylglutaryl CoA synthase | H2O + Acetyl-CoA + Acetoacetyl-CoA → H+ + CoA + Hydroxymethylglutaryl-CoA | cytoplasm | - | PAS_chr2-1_0191 | -
HMGCOAR_no_1_rvs: Hydroxymethylglutaryl CoA reductase | 2 H+ + 2 NADPH + Hydroxymethylglutaryl-CoA → 2 NADP + CoA + (R)-Mevalonate | cytoplasm | - | PAS_chr2-2_0230 | -
MEVK2_no_1_fwd: mevalonate kinase (ctp) | CTP + (R)-Mevalonate → H+ + CDP + (R)-5-Phosphomevalonate | cytoplasm | - | PAS_chr1-3_0187 | -
PMEVK_no_1_fwd: phosphomevalonate kinase | ATP + (R)-5-Phosphomevalonate → ADP + (R)-5-Diphosphomevalonate | cytoplasm | - | PAS_chr2-2_0318 | -
DPMVD_no_1_fwd: diphosphomevalonate decarboxylase | ATP + (R)-5-Diphosphomevalonate → Phosphate + CO2 + ADP + Isopentenyl diphosphate | cytoplasm | - | PAS_chr1-4_0003 | -
DHDPP_no_1_fwd: Farnesyl diphosphate:Isopentenyl diphosphate farnesyl cistransferase | 13 Isopentenyl diphosphate + Farnesyl diphosphate → 13 Diphosphate + Dehydrodolichol diphosphate | cytoplasm | - | PAS_chr4_0818 | -
DEDOLPP_no_1_fwd: Dehydrodolichol-PP phosphatase | H2O + Dehydrodolichol diphosphate → Diphosphate + Dehydrodolichol | cytoplasm | - | PAS_chr3_0198 | -
DEDOLS_no_1_fwd: Dehydrodolichol saturase | H+ + NADPH + Dehydrodolichol → NADP + Dolichol | cytoplasm | - | PAS_chr1-4_0673 | -
DEDOLS_no_1_rvs: Dehydrodolichol saturase | NADP + Dolichol → H+ + NADPH + Dehydrodolichol | cytoplasm | - | PAS_chr1-4_0673 | -
DOLK_no_1_fwd: Dolichol kinase | CTP + Dolichol → H+ + CDP + Dolichyl phosphate | cytoplasm | - | PAS_chr2-1_0498 | -
NDP11_no_1_fwd: nucleoside-diphosphatase (CDP) | H2O + CDP → H+ + Phosphate + CMP | cytoplasm | - | PAS_chr1-1_0063 | -
CYTK1_no_1_rvs: cytidylate kinase (CMP) | ADP + CDP → ATP + CMP | cytoplasm | - | PAS_chr2-1_0543 | -
NDPK3_no_1_fwd: nucleoside-diphosphate kinase (ATP:CDP) | ATP + CDP → ADP + CTP | cytoplasm | - | PAS_chr2-2_0059 | -
NTP5_no_1_fwd: nucleoside-triphosphatase (CTP) | H2O + CTP → H+ + Phosphate + CDP | cytoplasm | - | PAS_chr1-1_0063 | -
RNDR3_no_1_fwd: ribonucleoside-diphosphate reductase (CDP) | CDP + Reduced thioredoxin → H2O + dCDP + Oxidized thioredoxin | cytoplasm | - | PAS_chr4_0284 | -
CYTK2_no_1_rvs: cytidylate kinase (dCMP) | ADP + dCDP → ATP + dCMP | cytoplasm | - | PAS_chr2-1_0543 | -
fabDNA: FAB DNA mmol/g | 7.819 H2O + 11.077 ATP + 0.763 dAMP + 0.668 dTMP + 1.007 dCMP + 0.819 dGMP → 11.077 H+ + 11.077 Phosphate + 11.077 ADP + fabDNA | cytoplasm | - | - | -
rolDNA: ROL DNA mmol/g | 7.838 H2O + 11.104 ATP + 0.754 dAMP + 1.028 dTMP + 0.851 dCMP + 0.633 dGMP → 11.104 H+ + 11.104 Phosphate + 11.104 ADP + rolDNA | cytoplasm | - | - | - Closed in the default model.
DNA_no_1_fwd: DNA composition (mmol/g) - polymerization | 0.9565 dAMP + 0.9565 dTMP + 0.6674 dCMP + 0.6674 dGMP → DNA | cytoplasm | - | PAS_chr3_0765 and PAS_chr3_0703 and PAS_chr2-1_0868 and PAS_chr2-1_0163 and PAS_chr2-1_0100 and PAS_chr2-1_0697 and PAS_chr2-2_0349 and PAS_chr1-4_0703 and PAS_chr4_0229 and PAS_chr1-3_0083 | -
DNA_no_2_fwd: DNA composition (mmol/g) - polymerization | 0.9565 dAMP + 0.9565 dTMP + 0.6674 dCMP + 0.6674 dGMP → DNA | cytoplasm | - | PAS_chr2-1_0395 | -
DNA_no_3_fwd: DNA composition (mmol/g) - polymerization | 0.9565 dAMP + 0.9565 dTMP + 0.6674 dCMP + 0.6674 dGMP → DNA | cytoplasm | - | PAS_chr2-1_0500 | -
DNA_no_4_fwd: DNA composition (mmol/g) - polymerization | 0.9565 dAMP + 0.9565 dTMP + 0.6674 dCMP + 0.6674 dGMP → DNA | cytoplasm | - | PAS_chr4_0323 | -
CYTK2_no_1_fwd: cytidylate kinase (dCMP) | ATP + dCMP → ADP + dCDP | cytoplasm | - | PAS_chr2-1_0543 | -
NDPK7_no_1_fwd: nucleoside-diphosphate kinase (ATP:dCDP) | ATP + dCDP → ADP + dCTP | cytoplasm | - | PAS_chr2-2_0059 | -
DCTPD_no_1_fwd: dCTP deaminase | H2O + H+ + dCTP → Ammonium + dUTP | cytoplasm | - | PAS_chr1-1_0163 | -
DUTPDP_no_1_fwd: dUTP diphosphatase | H2O + dUTP → Diphosphate + H+ + dUMP | cytoplasm | - | PAS_chr3_1255 | -
DCMPDA_no_1_rvs: dCMP deaminase | Ammonium + dUMP → H2O + H+ + dCMP | cytoplasm | - | PAS_chr1-1_0163 | -
DCMPDA_no_1_fwd: dCMP deaminase | H2O + H+ + dCMP → Ammonium + dUMP | cytoplasm | - | PAS_chr1-1_0163 | -